C_symbiosum (DriesClose/Validation-PaRMMoSaHN): phenylethanol biosynthesis
Organism: an organism or community that the file does not name
35 reactions and 7 genes.

reaction | equation | compartment | EC | gene rule | PMID
Ethanol:NAD+ oxidoreductase | NAD + Ethanol ⇌ H+ + NADH + Acetaldehyde | cytosol | 1.1.1.1 | NOEMGP_11310 or NOEMGP_12930 | -
Glycerol:NAD+ oxidoreductase | NAD + Glycerol ⇌ H+ + NADH + D-Glyceraldehyde | cytosol | 1.1.1.1 | NOEMGP_00940 or NOEMGP_11310 or NOEMGP_12930 | -
Retinol:NAD+ oxidoreductase | NAD + Retinol ⇌ H+ + NADH + Retinal | cytosol | 1.1.1.1 | NOEMGP_11310 or NOEMGP_12930 | -
Tryptamine:oxygen oxidoreductase(deaminating)(flavin-containing) | H2O + O2 + Tryptamine → H2O2 + NH3 + Indoleacetaldehyde | cytosol | 1.4.3.4, 1.4.3.9 | NOEMGP_16525 | -
Propane-1,3-diol:NAD+ 1-oxidoreductase | H+ + NADH + Propanal ⇌ NAD + Optal | cytosol | 1.1.1.1 | NOEMGP_07960 or NOEMGP_11310 or NOEMGP_12930 or NOEMGP_14250 or NOEMGP_14885 | -
Tyramine:oxygen oxidoreductase(deaminating)(flavin-containing) | H2O + O2 + Tyramine → H2O2 + NH3 + 4-Hydroxyphenylacetaldehyde | cytosol | 1.4.3.4, 1.4.3.9 | NOEMGP_16525 | -
4-Hydroxyphenylethanol:NAD+ oxidoreductase | NAD + Tyrosol ⇌ H+ + NADH + 4-Hydroxyphenylacetaldehyde | cytosol | 1.1.1.1 | NOEMGP_11310 or NOEMGP_12930 | -
Aminoacetone:oxygen oxidoreductase(deaminating)(flavin-containing) | H2O + O2 + Aminoacetone → H2O2 + NH3 + 2-Oxopropanal | cytosol | 1.4.3.4, 1.4.3.9 | NOEMGP_16525 | -
4-[(1R)-2-Amino-1-hydroxyethyl]-1,2-benzenediol:oxygen oxidoreductase(deaminating)(flavin-containing) | H2O + O2 + Arterenol → H2O2 + NH3 + 3,4-Dihydroxymandelaldehyde | cytosol | 1.4.3.4, 1.4.3.9 | NOEMGP_16525 | -
3,4-Dihydroxyphenylethyleneglycol:NAD+ oxidoreductase | NAD + 3,4-Dihydroxyphenylethyleneglycol ⇌ H+ + NADH + 3,4-Dihydroxymandelaldehyde | cytosol | 1.1.1.1 | NOEMGP_11310 or NOEMGP_12930 | -
Phenylethylalcohol:NAD+ oxidoreductase | NAD + 2-phenylethanol ⇌ H+ + NADH + alpha-Tolualdehyde | cytosol | 1.1.1.1 | NOEMGP_11310 or NOEMGP_12930 | -
Phenethylamine:oxygen oxidoreductase (deaminating) | H2O + O2 + Phenethylamine → H2O2 + NH3 + alpha-Tolualdehyde | cytosol | 1.4.3.4, 1.4.3.9 | NOEMGP_16525 | -
5-Hydroxytryptamine:oxygen oxidoreductase(deaminating)(flavin-containing) | H2O + O2 + Serotonin → H2O2 + NH3 + 5-Hydroxyindoleacetaldehyde | cytosol | 1.4.3.4, 1.4.3.9 | NOEMGP_16525 | -
4-[(1R)-1-Hydroxy-2-(methylamino)ethyl]-1,2-benzenediol:oxygen oxidoreductase(deaminating)(flavin-containing) | H2O + O2 + L-Adrenaline → H2O2 + Methanamine + 3,4-Dihydroxymandelaldehyde | cytosol | 1.4.3.4, 1.4.3.9 | NOEMGP_16525 | -
N-Acetylputrescine:oxygen oxidoreductase(deaminating)(flavin-containing) | H2O + O2 + N-Acetylputrescine → H2O2 + NH3 + N4-Acetylaminobutanal | cytosol | 1.4.3.4, 1.4.3.9 | NOEMGP_16525 | -
4-(2-Aminoethyl)-1,2-benzenediol:oxygen oxidoreductase(deaminating)(flavin-containing) | H2O + O2 + Dopamine → H2O2 + NH3 + Protocatechuatealdehyde | cytosol | 1.4.3.4, 1.4.3.9 | NOEMGP_16525 | -
N-Methylhistamine:oxygen oxidoreductase (deaminating) (copper-containing) | H2O + O2 + 3-Methylhistamine → H2O2 + NH3 + Methylimidazoleacetaldehyde | cytosol | 1.4.3.4, 1.4.3.9 | NOEMGP_16525 | -
rxn03282 | NAD + 5beta-Cholestane-3alpha,7alpha,26-triol ⇌ H+ + NADH + 3alpha,7alpha-Dihydroxy-5beta-cholestan-26-al | cytosol | 1.1.1.1 | NOEMGP_11310 or NOEMGP_12930 | -
3-Methoxytyramine:oxygen oxidoreductase (deaminating) (copper-containing) | H2O + O2 + 3-Methoxytyramine → H2O2 + NH3 + 3-Methoxy-4-hydroxyphenylacetaldehyde | cytosol | 1.4.3.4, 1.4.3.9 | NOEMGP_16525 | -
L-Normetanephrine:oxygen oxidoreductase (deaminating) (copper-containing) | H2O + O2 + L-Normetanephrine → H2O2 + NH3 + 3-Methoxy-4-hydroxyphenylglycolaldehyde | cytosol | 1.4.3.4, 1.4.3.9 | NOEMGP_16525 | -
L-Metanephrine:oxygen oxidoreductase (deaminating) (flavin-containing) | H2O + O2 + L-Metanephrine → H2O2 + Methanamine + 3-Methoxy-4-hydroxyphenylglycolaldehyde | cytosol | 1.4.3.4, 1.4.3.9 | NOEMGP_16525 | -
3-Hydroxykynurenamine:oxygen oxidoreductase(deaminating)(flavin-containing) | O2 + 3-Hydroxykynurenamine → H2O2 + NH3 + Quinoline-4,8-diol | cytosol | 1.4.3.4, 1.4.3.9 | NOEMGP_16525 | -
5-Hydroxykynurenamine:oxygen oxidoreductase(deaminating)(flavin-containing) | O2 + 5-Hydroxykynurenamine → H2O2 + NH3 + Quinoline-4,6-diol | cytosol | 1.4.3.4, 1.4.3.9 | NOEMGP_16525 | -
3-Methylbutanol:NAD(P) oxidoreductase | NAD + Isoamyl alcohol ⇌ H+ + NADH + 3-Methylbutanal | cytosol | 1.1.1.1 | NOEMGP_11310 or NOEMGP_12930 | -
1-hydroxymethylnaphthalene:NAD+ oxidoreductase | NAD + 1-Naphthalenemethanol ⇌ H+ + NADH + 1-Naphthaldehyde | cytosol | 1.1.1.1 | NOEMGP_11310 or NOEMGP_12930 | -
(2-naphthyl)methanol:NAD+ oxidoreductase | NAD + (2-Naphthyl)methanol ⇌ H+ + NADH + 2-Naphthaldehyde | cytosol | 1.1.1.1 | NOEMGP_11310 or NOEMGP_12930 | -
Trichloroethanol:NAD+ oxidoreductase | H+ + NADH + Chloral hydrate → H2O + NAD + Trichloroethanol | cytosol | 1.1.1.1 | NOEMGP_11310 or NOEMGP_12930 | -
alcophosphamide:NAD+ oxidoreductase | H+ + NADH + Aldophosphamide ⇌ NAD + Alcophosphamide | cytosol | 1.1.1.1 | NOEMGP_11310 or NOEMGP_12930 | -
2-phenyl-1,3-propanediol monocarbamate:NAD+ oxidoreductase | NAD + 2-Phenyl-1,3-propanediol monocarbamate ⇌ H+ + NADH + 3-Carbamoyl-2-phenylpropionaldehyde | cytosol | 1.1.1.1 | NOEMGP_11310 or NOEMGP_12930 | -
4-hydroxy-5-phenyltetrahydro-1,3-oxazin-2-one:NAD+ oxidoreductase | NAD + 4-Hydroxy-5-phenyltetrahydro-1,3-oxazin-2-one ⇌ H+ + NADH + 5-Phenyl-1,3-oxazinane-2,4-dione | cytosol | 1.1.1.1 | NOEMGP_11310 or NOEMGP_12930 | -
didemethylcitalopram:oxygen oxidoreductase(deaminating)(flavin-containing) | H2O + O2 + Didemethylcitalopram → H2O2 + NH3 + Citalopram aldehyde | cytosol | 1.4.3.4, 1.4.3.9 | NOEMGP_16525 | -
Citalopram:oxygen oxidoreductase(deaminating)(flavin-containing) | H2O + O2 + Citalopram → H2O2 + Citalopram aldehyde + (CH3)2NH | cytosol | 1.4.3.4, 1.4.3.9 | NOEMGP_16525 | -
Demethylcitalopram:oxygen oxidoreductase(deaminating)(flavin-containing) | H2O + O2 + Demethylcitalopram → H2O2 + Methanamine + Citalopram aldehyde | cytosol | 1.4.3.4, 1.4.3.9 | NOEMGP_16525 | -
trans-3-Chloro-2-propene-1-ol:NAD+ oxidoreductase | NAD + trans-3-Chloro-2-propene-1-ol ⇌ H+ + NADH + 3-Chloroallyl aldehyde | cytosol | 1.1.1.1 | NOEMGP_11310 or NOEMGP_12930 | -
cis-3-Chloro-2-propene-1-ol:NAD+ oxidoreductase | NAD + cis-3-Chloro-2-propene-1-ol ⇌ H+ + NADH + cis-3-Chloroallyl aldehyde | cytosol | 1.1.1.1 | NOEMGP_11310 or NOEMGP_12930 | -